Unassigned in Escherichia coli KTE35
Subsystem of AGORA2 Escherichia coli KTE35, a genome-scale metabolic model of Escherichia coli KTE35, version 2.01. It holds 5 reactions and 6 genes.

1. Propanoate:CoA ligase (AMP-forming) irreversible (r0318i)
   ATP + H+ + Propionate → Propinol adenylate + Diphosphate  (cytosol)
   Genes: WP_000078239.1 or WC3_RS23210

2. Propinol Adenylate:Coa Ligase (AMP-Forming) Ec:6.2.1.17 Ec:6.2.1.1 (r0220)
   Propinol adenylate + CoA ⇌ AMP + H+ + Propanoyl-CoA  (cytosol)
   Genes: WC3_RS23210 or WP_000078239.1
   MetaNetX MNXR5630

3. ATP:(R)-Glycerate 3-Phosphotransferase Ec:2.7.1.31 (r0339)
   ATP + D-glycerate → 3-Phospho-D-glycerate + ADP + H+  (cytosol)
   Genes: WC3_RS14330 or WC3_RS08040 or WP_000789751.1
   MetaNetX MNXR2756

4. Isocitrate:NADP+ Oxidoreductase (Decarboxylating) Ec:1.1.1.42 (r0422)
   Isocitrate + NADP+ ⇌ oxalatosuccinate(3-) + H+ + NADPH  (cytosol)
   Genes: WC3_RS10790
   KEGG R01899; MetaNetX MNXR105340

5. Oxalosuccinate:NADP+ Oxidoreductase (Decarboxylating) Ec:1.1.1.42 (r0082)
   oxalatosuccinate(3-) + H+ → 2-Oxoglutarate + CO2  (cytosol)
   Genes: WC3_RS10790
   KEGG R00268; MetaNetX MNXR105305

Genes: WC3_RS10790, WC3_RS23210, WP_000078239.1, WC3_RS14330, WC3_RS08040, WP_000789751.1